Fatty Acid Degradation in Clostridioides difficile
Subsystem of 1496.897 (emmamglass/PATHGENN), a genome-scale metabolic model of Clostridioides difficile. It holds 8 reactions and 17 genes.
The model file names no subsystems; reactions are grouped by the subsystem or pathway that their identifiers have in BiGG, VMH, KEGG or MetaCyc, so a group may be only a fragment of its pathway.
Identifiers like psyt:DSAG12_01122 are KEGG genes, often of other species, which seem to stand in for this genome's matching genes.

1. Butanoyl-CoA:oxygen 2-oxidoreductase (rxn31412_c), EC 1.3.3.6, 1.3.8.1, 1.3.99.-
   Butyryl-CoA + FAD <=> Crotonyl-CoA + FADH2  (cytosol)
   Genes: psyt:DSAG12_01122 or acac:EYQ97_00785 or cdf:CD630_10540 or nth:Nther_1881 or ctc:CTC_01387 or fnu:FN1424

2. Probable Enoyl-Coa Hydratase/Isomerase (rxn34630_c), EC 4.2.1.-, 4.2.1.17, 4.2.1.55
   H2O + Crotonyl-CoA <=> (S)-3-Hydroxybutyryl-CoA  (cytosol)
   Genes: cdc:CD196_0934 or pdc:CDIF630_00919

3. Lauroyl-CoA:(acceptor) 2,3-oxidoreductase (rxn31441_c), EC 1.3.3.6, 1.3.99.-, 1.3.99.13
   (2E)-Dodecenoyl-CoA + FADH2 => Lauroyl-CoA + FAD  (cytosol)
   Genes: psyt:DSAG12_01122

4. Octanoyl-CoA:oxygen 2-oxidoreductase (rxn31439_c), EC 1.3.3.6, 1.3.99.-, 1.3.99.13
   (2E)-Octenoyl-CoA + FADH2 => Octanoyl-CoA + FAD  (cytosol)
   Genes: psyt:DSAG12_01122

5. Decanoyl-CoA:(acceptor) 2,3-oxidoreductase (rxn31451_c), EC 1.3.3.6, 1.3.99.-, 1.3.99.13
   (2E)-Decenoyl-CoA + FADH2 => Decanoyl-CoA + FAD  (cytosol)
   Genes: psyt:DSAG12_01122

6. primary_alcohol:NAD+ oxidoreductase (rxn05871_c), EC 1.1.1.1, 1.1.1.71
   1-Alcohol + NAD <=> RCHO + NADH + H+  (cytosol)
   Genes: pfu:PF0075 or pdc:CDIF630_03250 or pdc:CDIF630_03291 or toc:Toce_0214 or cdf:CD630_03340

7. Aldehyde:NAD+ oxidoreductase (rxn15053_c), EC 1.2.1.3, 1.2.1.5
   H2O + NAD + RCHO <=> Fatty acid + NADH + 2 H+  (cytosol)
   Genes: cdf:CD630_22060

8. Acetyl-Coa C-Acyltransferase, Putative / 3-Ketoacyl-Coa Thiolase, Putative (rxn31210_c), EC 2.3.1.9
   2 Acetyl-CoA <=> CoA + Acetoacetyl-CoA  (cytosol)
   Genes: cdc:CD196_2517 or cdf:CD630_29700 or cdf:CD630_10590

Genes: psyt:DSAG12_01122, acac:EYQ97_00785, cdf:CD630_10540, nth:Nther_1881, ctc:CTC_01387, fnu:FN1424, cdc:CD196_0934, pdc:CDIF630_00919, pfu:PF0075, pdc:CDIF630_03250, pdc:CDIF630_03291, toc:Toce_0214, cdf:CD630_03340, cdc:CD196_2517, cdf:CD630_29700, cdf:CD630_10590, cdf:CD630_22060